Galactose metabolism in Pseudomonas aeruginosa PAO1
Subsystem of iPAE1146_1 (CMMrB/MetabolicNetworkCCBH4851), a genome-scale metabolic model of Pseudomonas aeruginosa PAO1. It holds 3 reactions and 6 genes.

- UDP-glucose ⇌ UDP-galactose in the cytoplasm. UDPglucose 4-epimerase (EC 5.1.3.2), encoded by wbpM or galE or wbpK or PA4068.
- UDP-glucose + D-Galactose 1-phosphate ⇌ UDP-galactose + Glucose-1-phosphate in the cytoplasm. UDPglucose--hexose-1-phosphate uridylyltransferase (EC 2.7.7.12), encoded by galU.
- ATP + D-Tagatose 6-phosphate ⇌ ADP + D-Tagatose 1,6-biphosphate in the cytoplasm. Phosphofructokinase (EC 2.7.1.11, 2.7.1.144, 2.7.1.145, 2.7.1.56), encoded by fruK.

Genes: wbpM, galE, wbpK, PA4068, galU, fruK